Model Exported from COBRA Toolbox (emilpaulitz/PCM): Cysteine and methionine metabolism
Organism: an organism or community that the file does not name
48 reactions and 16 genes.

1. ATP:L-aspartate 4-phosphotransferase, EC 2.7.2.4
   Adenosine 5-triphosphate + Aspartate + 69.2518 prot_G00220 -> Adenosine 5-diphosphate + Aspartyl-4-phosphate  (chloroplast)
   Genes: ATBur_0_1G37760

2. L-Aspartate-4-semialdehyde:NADP+ oxidoreductase (phosphorylating) (reversible), EC 1.2.1.11
   NADPH + H+, proton + Aspartyl-4-phosphate + 0.44804 prot_standard -> NADP+ + Orthophosphate + Aspartate 4-semialdehyde  (chloroplast)

3. L-Homoserine:NAD+ oxidoreductase (reversible), EC 1.1.1.3
   NADH + H+, proton + Aspartate 4-semialdehyde + 0.156011 prot_G00220 -> Homoserine + NAD+  (chloroplast)
   Genes: ATBur_0_1G37760

4. H-Ser kinase, EC 2.7.1.39
   Adenosine 5-triphosphate + Homoserine + 0.216864 prot_G00435 -> Adenosine 5-diphosphate + H+, proton + O-Phosphohomoserine  (chloroplast)
   Genes: ATBur_0_2G17160

5. L-Cysteine:2-oxoglutarate aminotransferase, EC 2.6.1.1
   alpha-Ketoglutarate, 2-Oxoglutarate + H+, proton + Cysteine + 0.0205236 prot_G00480 -> Glutamate + Mercaptopyruvate  (chloroplast)
   Genes: ATBur_0_2G21850

6. L-Cysteine:2-oxoglutarate aminotransferase (reversible), EC 2.6.1.1
   Glutamate + Mercaptopyruvate + 0.0205236 prot_G00480 -> alpha-Ketoglutarate, 2-Oxoglutarate + H+, proton + Cysteine  (chloroplast)
   Genes: ATBur_0_2G21850

7. L-Cysteine:2-oxoglutarate aminotransferase, EC 2.6.1.1
   alpha-Ketoglutarate, 2-Oxoglutarate + H+, proton + Cysteine + 0.0206243 prot_G01115 -> Glutamate + Mercaptopyruvate  (chloroplast)
   Genes: ATBur_0_4G39080

8. L-Cysteine:2-oxoglutarate aminotransferase (reversible), EC 2.6.1.1
   Glutamate + Mercaptopyruvate + 0.0206243 prot_G01115 -> alpha-Ketoglutarate, 2-Oxoglutarate + H+, proton + Cysteine  (chloroplast)
   Genes: ATBur_0_4G39080

9. 3-Phosphoserine:2-oxoglutarate aminotransferase, EC 2.6.1.52
   alpha-Ketoglutarate, 2-Oxoglutarate + O-Phosphoserine + 0.749197 prot_G00596 -> Glutamate + 3-Phosphohydroxypyruvate  (chloroplast)
   Genes: ATBur_0_2G17510

10. 3-Phosphoserine:2-oxoglutarate aminotransferase (reversible), EC 2.6.1.52
   Glutamate + 3-Phosphohydroxypyruvate + 0.749197 prot_G00596 -> alpha-Ketoglutarate, 2-Oxoglutarate + O-Phosphoserine  (chloroplast)
   Genes: ATBur_0_2G17510

11. 3-Phosphoserine:2-oxoglutarate aminotransferase, EC 2.6.1.52
   alpha-Ketoglutarate, 2-Oxoglutarate + O-Phosphoserine + 0.757722 prot_G01031 -> Glutamate + 3-Phosphohydroxypyruvate  (chloroplast)
   Genes: ATBur_0_4G42820

12. 3-Phosphoserine:2-oxoglutarate aminotransferase (reversible), EC 2.6.1.52
   Glutamate + 3-Phosphohydroxypyruvate + 0.757722 prot_G01031 -> alpha-Ketoglutarate, 2-Oxoglutarate + O-Phosphoserine  (chloroplast)
   Genes: ATBur_0_4G42820

13. O-phospho-L-serine:hydrogen-sulfide 2-amino-2-carboxyethyltransferase, EC 2.5.1.47
   H+, proton + O-Phosphoserine + Hydrosulfide + 0.0581717 prot_G00585 -> Orthophosphate + Cysteine  (chloroplast)
   Genes: ATBur_0_2G42440

14. CTH synthase, EC 2.5.1.48
   Cysteine + O-Phosphohomoserine + 0.114183 prot_G00801 -> Orthophosphate + Cystathionine  (chloroplast)
   Genes: ATBur_0_3G10130

15. L-serine hydro-lyase (adding homocysteine; L-cystathionine-forming) (reversible), EC 4.2.1.22
   H2O, water + Cystathionine + 0.44804 prot_standard -> Homocysteine + Serine  (chloroplast)
   Note: Evidence and GPR from Uniprot or BRENDA

16. L-serine hydro-lyase (adding homocysteine; L-cystathionine-forming), EC 4.2.1.22
   Homocysteine + Serine + 0.44804 prot_standard -> H2O, water + Cystathionine  (chloroplast)
   Note: Evidence and GPR from Uniprot or BRENDA

17. ATP:L-methionine S-adenosyltransferase, EC 2.5.1.6
   H2O, water + Adenosine 5-triphosphate + L-Methionine + 0.44804 prot_standard -> Orthophosphate + Diphosphate, Pyrophosphate + S-Adenosylmethionine  (chloroplast)
   Note: Evidence and GPR from Uniprot or BRENDA

18. S-adenosyl-L-homocysteine hydrolase, EC 3.13.2.1
   H2O, water + Adenosylhomocysteine + 0.44804 prot_standard -> Adenosine + Homocysteine  (chloroplast)
   Note: Evidence and GPR from Uniprot or BRENDA

19. 5-Methyltetrahydropteroyltri-L-glutamate:L-homocysteine S-methyltransferase, EC 2.1.1.14
   5-Methyltetrahydropteroyltri-L-glutamate + Homocysteine + 35.1426 prot_G01356 -> L-Methionine + Tetrahydropteroyltri-L-glutamate  (chloroplast)
   Genes: ATBur_0_5G28500

20. O-succinyl-L-homoserine succinate-lyase (deaminating; 2-oxobutanoate-forming), EC 2.5.1.48
   H2O, water + O-Succinyl-L-homoserine + 0.44804 prot_standard -> Succinate + 2-Oxobutanoate + Ammonia  (chloroplast)
   Note: Imported from aragem model, gpr from Uniprot

21. O-succinyl-L-homoserine succinate-lyase (adding cysteine) (reversible), EC 2.5.1.48
   Succinate + Cystathionine + 0.44804 prot_standard -> Cysteine + O-Succinyl-L-homoserine  (chloroplast)
   Note: Imported from aragem model, gpr from Uniprot

22. cysteine racemase, EC 5.1.1.10
   Cysteine + 0.44804 prot_standard -> D-Cysteine  (chloroplast)
   Note: Evidence and GPR from Uniprot or BRENDA

23. D-cysteine sulfide-lyase (deaminating; pyruvate-forming), EC 4.4.1.15
   H2O, water + D-Cysteine + 0.44804 prot_standard -> Pyruvate + H+, proton + Hydrosulfide + Ammonia  (chloroplast)
   Note: Imported from aragem model, gpr from Uniprot

24. O4-succinyl-L-homoserine:hydrogen sulfide S-(3-amino-3-carboxypropyl)transferase;, EC 2.5.1.48
   H+, proton + O-Succinyl-L-homoserine + Hydrosulfide + 0.44804 prot_standard -> Succinate + Homocysteine  (chloroplast)
   Note: Imported from aragem model, gpr from Uniprot

25. 3-Phospho-D-glycerate:NAD+ 2-oxidoreductase (reversible), EC 1.1.1.95
   NADH + H+, proton + 3-Phosphohydroxypyruvate + 0.00622726 prot_G00150 -> 3-Phosphoglycerate + NAD+  (chloroplast)
   Genes: ATBur_0_1G26330

26. 3-Phospho-D-glycerate:NAD+ 2-oxidoreductase, EC 1.1.1.95
   3-Phosphoglycerate + NAD+ + 0.103971 prot_G00150 -> NADH + H+, proton + 3-Phosphohydroxypyruvate  (chloroplast)
   Genes: ATBur_0_1G26330

27. 3-Phospho-D-glycerate:NAD+ 2-oxidoreductase (reversible), EC 1.1.1.95
   NADH + H+, proton + 3-Phosphohydroxypyruvate + 0.00581336 prot_G00861 -> 3-Phosphoglycerate + NAD+  (chloroplast)
   Genes: ATBur_0_3G28710

28. 3-Phospho-D-glycerate:NAD+ 2-oxidoreductase, EC 1.1.1.95
   3-Phosphoglycerate + NAD+ + 0.0970602 prot_G00861 -> NADH + H+, proton + 3-Phosphohydroxypyruvate  (chloroplast)
   Genes: ATBur_0_3G28710

29. 3-Phospho-D-glycerate:NAD+ 2-oxidoreductase (reversible), EC 1.1.1.95
   NADH + H+, proton + 3-Phosphohydroxypyruvate + 0.00591697 prot_G00957 -> 3-Phosphoglycerate + NAD+  (chloroplast)
   Genes: ATBur_0_4G41400

30. 3-Phospho-D-glycerate:NAD+ 2-oxidoreductase, EC 1.1.1.95
   3-Phosphoglycerate + NAD+ + 0.0987901 prot_G00957 -> NADH + H+, proton + 3-Phosphohydroxypyruvate  (chloroplast)
   Genes: ATBur_0_4G41400

31. L-Homoserine:NAD+ oxidoreductase (reversible), EC 1.1.1.3
   NADH + H+, proton + Aspartate 4-semialdehyde + 0.157261 prot_G01086 -> Homoserine + NAD+  (chloroplast)
   Genes: ATBur_0_4G27040

32. L-Homoserine:NAD+ oxidoreductase, EC 1.1.1.3
   Homoserine + NAD+ + 0.156011 prot_G00220 -> NADH + H+, proton + Aspartate 4-semialdehyde  (chloroplast)
   Genes: ATBur_0_1G37760

33. L-homoserine:NADP+ oxidoreductase (reversible), EC 1.1.1.3
   NADPH + H+, proton + Aspartate 4-semialdehyde + 0.156011 prot_G00220 -> NADP+ + Homoserine  (chloroplast)
   Genes: ATBur_0_1G37760

34. L-Homoserine:NAD+ oxidoreductase, EC 1.1.1.3
   Homoserine + NAD+ + 0.157261 prot_G01086 -> NADH + H+, proton + Aspartate 4-semialdehyde  (chloroplast)
   Genes: ATBur_0_4G27040

35. L-homoserine:NADP+ oxidoreductase (reversible), EC 1.1.1.3
   NADPH + H+, proton + Aspartate 4-semialdehyde + 0.157261 prot_G01086 -> NADP+ + Homoserine  (chloroplast)
   Genes: ATBur_0_4G27040

36. L-homoserine:NADP+ oxidoreductase, EC 1.1.1.3
   NADP+ + Homoserine + 0.156011 prot_G00220 -> NADPH + H+, proton + Aspartate 4-semialdehyde  (chloroplast)
   Genes: ATBur_0_1G37760

37. succinyl-CoA:L-homoserine O-succinyltransferase, EC 2.3.1.46
   H+, proton + Succinyl-CoA + Homoserine + 0.44804 prot_standard -> O-Succinyl-L-homoserine + CoA  (chloroplast)

38. succinyl-CoA:L-homoserine O-succinyltransferase (reversible), EC 2.3.1.46
   O-Succinyl-L-homoserine + CoA + 0.44804 prot_standard -> H+, proton + Succinyl-CoA + Homoserine  (chloroplast)

39. L-homoserine:NADP+ oxidoreductase, EC 1.1.1.3
   NADP+ + Homoserine + 0.157261 prot_G01086 -> NADPH + H+, proton + Aspartate 4-semialdehyde  (chloroplast)
   Genes: ATBur_0_4G27040

40. L-Aspartate-4-semialdehyde:NADP+ oxidoreductase (phosphorylating), EC 1.2.1.11
   NADP+ + Orthophosphate + Aspartate 4-semialdehyde + 0.44804 prot_standard -> NADPH + H+, proton + Aspartyl-4-phosphate  (chloroplast)

41. O-succinyl-L-homoserine succinate-lyase (adding cysteine), EC 2.5.1.48
   Cysteine + O-Succinyl-L-homoserine + 0.44804 prot_standard -> Succinate + Cystathionine  (chloroplast)
   Note: Imported from aragem model, gpr from Uniprot

42. O3-acetyl-L-serine:hydrogen-sulfide 2-amino-2-carboxyethyltransferase;, EC 2.5.1.47
   O-Acetyl-L-serine + Hydrosulfide + 0.0413721 prot_G00585 -> Acetate + Cysteine  (chloroplast)
   Genes: ATBur_0_2G42440

43. L-serine hydro-lyase, EC 4.3.1.17
   Serine + 0.44804 prot_standard -> H2O, water + Dehydroalanine  (chloroplast)
   Note: Evidence and GPR from Uniprot or BRENDA

44. 3-mercaptopyruvate:sulfide sulfurtransferase, EC 2.8.1.2
   Thioredoxin + Mercaptopyruvate + 0.44804 prot_standard -> Pyruvate + 2 H+, proton + Thioredoxin disulfide + Hydrosulfide  (chloroplast)
   Note: Evidence and GPR from Uniprot or BRENDA

45. ATP:L-aspartate 4-phosphotransferase, EC 2.7.2.4
   Adenosine 5-triphosphate + Aspartate + 42.631 prot_G00770 -> Adenosine 5-diphosphate + Aspartyl-4-phosphate  (chloroplast)
   Genes: ATBur_0_3G11090

46. ATP:L-aspartate 4-phosphotransferase, EC 2.7.2.4
   Adenosine 5-triphosphate + Aspartate + 69.8065 prot_G01086 -> Adenosine 5-diphosphate + Aspartyl-4-phosphate  (chloroplast)
   Genes: ATBur_0_4G27040

47. ATP:L-aspartate 4-phosphotransferase, EC 2.7.2.4
   Adenosine 5-triphosphate + Aspartate + 43.3834 prot_G01472 -> Adenosine 5-diphosphate + Aspartyl-4-phosphate  (chloroplast)
   Genes: ATBur_0_5G21210

48. O-acetyl-L-serine:thiosulfate 2-amino-2-carboxyethyltransferase, EC 2.5.1.144
   Thiosulfate + O-Acetyl-L-serine + 1.8657 prot_O22682 -> Acetate + H+, proton + S-Sulfo-L-cysteine  (chloroplast)
   Genes: At3g03630
   Note: Imported from aragem model, gpr from Uniprot